Terpenoid backbone biosynthesis - Streptococcus anginosus C238
KEGG pathway sanc00900
Organism: Streptococcus anginosus C238 (Prokaryotes > Bacteria > Bacilli > Streptococcus)
Projected from a reference pathway through KEGG orthologs, so not all of it need apply to this organism.
Class: Metabolism > Metabolism of terpenoids and polyketides

Terpenoids, also known as isoprenoids, are a large class of natural products consisting of isoprene (C5) units. There are two biosynthetic pathways, the mevalonate pathway and the non-mevalonate pathway or the MEP/DOXP pathway, for the terpenoid building blocks: isopentenyl diphosphate (IPP) and dimethylallyl diphosphate (DMAPP). The action of prenyltransferases then generates higher-order building blocks: geranyl diphosphate (GPP), farsenyl diphosphate (FPP), and geranylgeranyl diphosphate (GGPP), which are the precursors of monoterpenoids (C10), sesquiterpenoids (C15), and diterpenoids (C20), respectively. Condensation of these building blocks gives rise to the precursors of sterols (C30) and carotenoids (C40). The MEP/DOXP pathway is absent in higher animals and fungi, but in green plants the MEP/DOXP and mevalonate pathways co-exist in separate cellular compartments. The MEP/DOXP pathway, operating in the plastids, is responsible for the formation of essential oil monoterpenes and linalyl acetate, some sesquiterpenes, diterpenes, and carotenoids and phytol. The mevalonate pathway, operating in the cytosol, gives rise to triterpenes, sterols, and most sesquiterpenes.

## C10-C20 isoprenoid biosynthesis, bacteria (module M00364, complete in this genome)
1. Dimethylallyl diphosphate + Isopentenyl diphosphate => Geranyl diphosphate. Dimethylallyl diphosphate + Isopentenyl diphosphate <=> Diphosphate + Geranyl diphosphate (R01658, EC 2.5.1.1). Catalysed by geranylgeranyl diphosphate synthase, type II: SANR_1525.
2. Geranyl diphosphate + Isopentenyl diphosphate => trans,trans-Farnesyl diphosphate. Geranyl diphosphate + Isopentenyl diphosphate <=> Diphosphate + trans,trans-Farnesyl diphosphate (R02003, EC 2.5.1.10). Catalysed by geranylgeranyl diphosphate synthase, type II: SANR_1525.
3. trans,trans-Farnesyl diphosphate + Isopentenyl diphosphate => Geranylgeranyl diphosphate. trans,trans-Farnesyl diphosphate + Isopentenyl diphosphate <=> Diphosphate + Geranylgeranyl diphosphate (R02061, EC 2.5.1.29). Catalysed by geranylgeranyl diphosphate synthase, type II: SANR_1525.

## C5 isoprenoid biosynthesis, mevalonate pathway (module M00095, partly present)
1. Acetyl-CoA <=> Acetoacetyl-CoA. 2 Acetyl-CoA <=> CoA + Acetoacetyl-CoA (R00238, EC 2.3.1.9). Catalysed by acetyl-CoA C-acetyltransferase: SANR_1045.
2. Acetoacetyl-CoA + Acetyl-CoA => (S)-3-Hydroxy-3-methylglutaryl-CoA. (S)-3-Hydroxy-3-methylglutaryl-CoA + CoA <=> Acetyl-CoA + H2O + Acetoacetyl-CoA (R01978, EC 2.3.3.10). Catalysed by hydroxymethylglutaryl-CoA synthase: mvaS (SANR_0193).
3. (S)-3-Hydroxy-3-methylglutaryl-CoA => (R)-Mevalonate. Reaction R02082. No gene is listed for this step.
4. (R)-Mevalonate => (R)-5-Phosphomevalonate. ATP + (R)-Mevalonate <=> ADP + (R)-5-Phosphomevalonate (R02245, EC 2.7.1.36). Catalysed by mevalonate kinase: mvk (SANR_0188).
5. (R)-5-Phosphomevalonate => (R)-5-Diphosphomevalonate. ATP + (R)-5-Phosphomevalonate <=> ADP + (R)-5-Diphosphomevalonate (R03245, EC 2.7.4.2). Catalysed by phosphomevalonate kinase: SANR_0190.
6. (R)-5-Diphosphomevalonate => Isopentenyl diphosphate. ATP + (R)-5-Diphosphomevalonate <=> ADP + Orthophosphate + Isopentenyl diphosphate + CO2 (R01121, EC 4.1.1.33). Catalysed by diphosphomevalonate decarboxylase: mvaD (SANR_0189).
7. Isopentenyl diphosphate <=> Dimethylallyl diphosphate (R01123, EC 5.3.3.2). Catalysed by isopentenyl-diphosphate Delta-isomerase: fni (SANR_0191).

## Further reactions
* (S)-3-Hydroxy-3-methylglutaryl-CoA <=> (R)-Mevalonate. (R)-Mevalonate + CoA + 2 NAD+ <=> (S)-3-Hydroxy-3-methylglutaryl-CoA + 2 NADH + 2 H+ (R02081, EC 1.1.1.88). Catalysed by hydroxymethylglutaryl-CoA reductase: SANR_0192.
* trans,trans-Farnesyl diphosphate => di-trans,poly-cis-Undecaprenyl diphosphate. trans,trans-Farnesyl diphosphate + 8 Isopentenyl diphosphate <=> di-trans,poly-cis-Undecaprenyl diphosphate + 8 Diphosphate (R06447, EC 2.5.1.31). Catalysed by undecaprenyl diphosphate synthase: uppS (SANR_0247).

## Modules complete in this genome
* C10-C20 isoprenoid biosynthesis, bacteria (M00364)
